4-coumarate degradation (anaerobic) in an organism or community that the file does not name
Subsystem of Oscillatoria-nigro-viridis (paromita98/RECONSTRUCTION-OF-GENOME-SCALE-METABOLIC-MODEL), a genome-scale metabolic model of an organism or community that the file does not name. It holds 9 reactions and 1 gene.

1. 4-Hydroxybenzoate:CoA ligase (AMP-forming) (rxn00964_c0), EC 6.2.1.27
   ATP + CoA + 4-Hydroxybenzoate => PPi + AMP + 4-Hydroxybenzoyl-CoA  (cytosol)
   KEGG R01300; MetaNetX MNXR96224

2. 4-Coumarate:CoA ligase (AMP-forming) (rxn01182_c0), EC 6.2.1.12
   ATP + CoA + 4-Coumarate => PPi + H+ + AMP + 4-Coumaroyl-CoA  (cytosol)
   Genes: NC_019729_1_6432846_6430240
   KEGG R01616; MetaNetX MNXR94998

3. Caffeate:CoA ligase (AMP-forming) (rxn01427_c0), EC 6.2.1.12
   ATP + CoA + Caffeate => PPi + H+ + AMP + Caffeoyl-CoA  (cytosol)
   Genes: NC_019729_1_6432846_6430240
   KEGG R01943; MetaNetX MNXR96446

4. Ferulate:CoA ligase (AMP-forming) (rxn01571_c0), EC 6.2.1.12
   ATP + CoA + Ferulate => PPi + H+ + AMP + Feruloyl-CoA  (cytosol)
   Genes: NC_019729_1_6432846_6430240
   KEGG R02194; MetaNetX MNXR99582

5. Sinapate:CoA ligase (AMP-forming) (rxn01590_c0), EC 6.2.1.12
   ATP + CoA + Sinapate => PPi + H+ + AMP + Sinapoyl-CoA  (cytosol)
   Genes: NC_019729_1_6432846_6430240
   KEGG R02221; MetaNetX MNXR107386

6. trans-Cinnamate:CoA ligase (AMP-forming) (rxn01613_c0), EC 6.2.1.12
   ATP + CoA + (E)-Cinnamate => PPi + H+ + AMP + Cinnamoyl-CoA  (cytosol)
   Genes: NC_019729_1_6432846_6430240
   KEGG R02255; MetaNetX MNXR107411

7. vanillin:NAD oxidoreductase (rxn03969_c0), EC 1.2.1.67
   H2O + NAD + Vanillin => 2 H+ + NADH + Vanillate  (cytosol)
   KEGG R05699; MetaNetX MNXR105208

8. 4-coumarate:CoA ligase (AMP-forming) (rxn04437_c0), EC 6.2.1.12
   ATP + CoA + 5-Hydroxyferulate => PPi + AMP + 5-Hydroxyferuloyl-CoA  (cytosol)
   Genes: NC_019729_1_6432846_6430240
   KEGG R06583; MetaNetX MNXR110369

9. Vanillin: NAD oxidoreductase (34dhbald) (rxn12681_c0), EC 1.2.1.67
   H2O + NAD + Protocatechualdehyde <=> H+ + NADH + Protocatechuate  (cytosol)